Fatty acid biosynthesis in Hoylesella timonensis
Subsystem of 386414.5 (emmamglass/ProbioticsAndWomensHealth), a genome-scale metabolic model of Hoylesella timonensis. It holds 41 reactions and 13 genes.
The model file names no subsystems; reactions are grouped by the subsystem or pathway that their identifiers have in BiGG, VMH, KEGG or MetaCyc, so a group may be only a fragment of its pathway.
Identifiers like emg:BBD33_15380 are KEGG genes, often of other species, which seem to stand in for this genome's matching genes.

- R-3-hydroxypalmitoyl-acyl-carrierprotein- + NADP + 2 H+ <-> 3-oxohexadecanoyl-acp + NADPH in the cytosol. (3R)-3-Hydroxypalmitoyl-[acyl-carrier-protein]:NADP+ oxidoreductase (EC 1.1.1.100, 2.3.1.85, 2.3.1.86), encoded by emg:BBD33_15380 or pdt:Prede_2095.
- Myristoyl-ACP + Malonyl-acyl-carrierprotein- <-> CO2 + 3-oxohexadecanoyl-acp + ACP in the cytosol. 3-oxoacyl-[acyl-carrier-protein] synthase (EC 2.3.1.179, 2.3.1.180, 2.3.1.41), encoded by pdn:HMPREF9137_0496 or salu:DC74_5495.
- Octanoyl-ACP + H2O <-> octanoate + H+ + ACP in the cytosol. Fatty-Acyl-Acp Hydrolase (N-C8:0) (EC 3.1.2.-, 3.1.2.14), encoded by pcm:AY601_2766 or poc:NCTC13071_00845 or cyp:PCC8801_3018.
- Decanoyl-ACP + H2O <-> Decanoate + H+ + ACP in the cytosol. Fatty-Acyl-Acp Hydrolase (N-C10:0) (EC 3.1.2.-, 3.1.2.14), encoded by pcm:AY601_2766 or poc:NCTC13071_00845 or cyp:PCC8801_3018.
- Dodecanoyl-ACP + H2O <-> ddca + H+ + ACP in the cytosol. 3.1.2.21-RXN (EC 3.1.2.14), encoded by pcm:AY601_2766 or poc:NCTC13071_00845 or cyp:PCC8801_3018.
- Malonyl-acyl-carrierprotein- + Butyryl-ACP <-> CO2 + 3-Oxohexanoyl-[acp] + ACP in the cytosol. 3-oxo-hexanoyl-[acyl-carrier protein] synthase (EC 2.3.1.179, 2.3.1.180, 2.3.1.41), encoded by pdn:HMPREF9137_0496 or salu:DC74_5495.
- D-3-Hydroxyhexanoyl-[acp] + NADP <-> 3-Oxohexanoyl-[acp] + NADPH in the cytosol. 3-Hydroxyhexanoyl-[Acyl-Carrier Protein] Reductase (EC 1.1.1.100, 2.3.1.85, 2.3.1.86), encoded by emg:BBD33_15380 or pdt:Prede_2095.
- Octanoyl-ACP + Malonyl-acyl-carrierprotein- <-> CO2 + 3-oxodecanoyl-acp + ACP in the cytosol. 3-oxo-decanoyl-[acyl-carrier protein] synthase (EC 2.3.1.179, 2.3.1.180, 2.3.1.41), encoded by pdn:HMPREF9137_0496 or salu:DC74_5495.
- (R)-3-Hydroxydecanoyl-[acyl-carrier protein] + NADP <-> 3-oxodecanoyl-acp + NADPH + H+ in the cytosol. (3R)-3-Hydroxydecanoyl-[acyl-carrier-protein]:NADP+ oxidoreductase (EC 1.1.1.100, 2.3.1.85, 2.3.1.86), encoded by emg:BBD33_15380 or pdt:Prede_2095.
- Dodecanoyl-ACP + Malonyl-acyl-carrierprotein- <-> CO2 + 3-oxotetradecanoyl-acp + ACP in the cytosol. Beta-Ketoacyl-Acp Synthetase (EC 2.3.1.179, 2.3.1.180, 2.3.1.41), encoded by pdn:HMPREF9137_0496 or salu:DC74_5495.
- NADP + HMA <-> 3-oxotetradecanoyl-acp + NADPH in the cytosol. 3-Oxo-Meristoyl-[Acyl-Carrier Protein] Reductase (EC 1.1.1.100, 2.3.1.85, 2.3.1.86), encoded by emg:BBD33_15380 or pdt:Prede_2095.
- H+ + Hexanoyl-ACP + Malonyl-acyl-carrierprotein- <-> CO2 + 3-oxooctanoyl-acp + ACP in the cytosol. 3-oxo-octanoyl-[acyl-carrier protein] synthase (EC 2.3.1.179, 2.3.1.180, 2.3.1.41), encoded by pdn:HMPREF9137_0496 or salu:DC74_5495.
- (R)-3-Hydroxyoctanoyl-[acyl-carrier protein] + NADP <-> 3-oxooctanoyl-acp + NADPH + H+ in the cytosol. (3R)-3-Hydroxyoctanoyl-[acyl-carrier-protein]:NADP+ oxidoreductase (EC 1.1.1.100, 2.3.1.85, 2.3.1.86), encoded by emg:BBD33_15380 or pdt:Prede_2095.
- Acetyl-ACP + Malonyl-acyl-carrierprotein- <-> CO2 + Acetoacetyl-ACP + ACP in the cytosol. Acetoacetyl-[Acyl-Carrier Protein] Synthase (EC 2.3.1.179, 2.3.1.180, 2.3.1.41), encoded by pdn:HMPREF9137_0496 or salu:DC74_5495.
- (R)-3-Hydroxybutanoyl-[acyl-carrier protein] + NADP <-> Acetoacetyl-ACP + NADPH in the cytosol. (3R)-3-Hydroxybutanoyl-[acyl-carrier protein]:NADP+ oxidoreductase (EC 1.1.1.100, 2.3.1.85, 2.3.1.86), encoded by emg:BBD33_15380 or pdt:Prede_2095.
- Decanoyl-ACP + Malonyl-acyl-carrierprotein- <-> CO2 + 3-oxododecanoyl-acp + ACP in the cytosol. 3-oxo-dodecanoyl-[acyl-carrier protein] synthase (EC 2.3.1.179, 2.3.1.180, 2.3.1.41), encoded by pdn:HMPREF9137_0496 or salu:DC74_5495.
- D-3-Hydroxydodecanoyl-[acp] + NADP <-> 3-oxododecanoyl-acp + NADPH in the cytosol. 3-Oxo-Dodecanoyl-[Acyl-Carrier Protein] Reductase (EC 1.1.1.100, 2.3.1.85, 2.3.1.86), encoded by emg:BBD33_15380 or pdt:Prede_2095.
- H+ + hexadecanoyl-acp + Malonyl-acyl-carrierprotein- <-> 3-Oxostearoyl-[acp] + CO2 + ACP in the cytosol. 3-Oxoacyl-[Acyl-Carrier-Protein] Synthase Homolog (EC 2.3.1.-, 2.3.1.179, 2.3.1.41), encoded by pdn:HMPREF9137_0496 or salu:DC74_5495.
- Malonyl-CoA + H+ + ACP <-> CoA + Malonyl-acyl-carrierprotein- in the cytosol. FabD (EC 2.3.1.39, 2.3.1.85, 2.3.1.86), encoded by peo:AS203_08760.
- (R)-3-Hydroxyoctanoyl-[acyl-carrier protein] <-> (2E)-Octenoyl-[acp] + H2O in the cytosol. Fatty-Acid Synthase (EC 2.3.1.85, 2.3.1.86, 4.2.1.58), encoded by pdn:HMPREF9137_0004.
- NADPH + H+ + (2E)-Octenoyl-[acp] <-> NADP + Octanoyl-ACP in the cytosol. Enoyl-[Acyl-Carrier-Protein] Reductase (Nadph) (N-C8:0) (EC 1.3.1.10, 1.3.1.39, 2.3.1.85), encoded by pdn:HMPREF9137_0362.
- NAD + Octanoyl-ACP <-> NADH + H+ + (2E)-Octenoyl-[acp] in the cytosol. Trans Oct-2-Enoyl-[Acp] Reductase (EC 1.3.1.9, 2.3.1.86), encoded by pdn:HMPREF9137_0362.
- D-3-Hydroxyhexanoyl-[acp] <-> (2E)-Hexenoyl-[acp] + H2O in the cytosol. Fatty-Acid Synthase (EC 2.3.1.85, 2.3.1.86, 4.2.1.58), encoded by pdn:HMPREF9137_0004.
- NADPH + H+ + (2E)-Hexenoyl-[acp] <-> Hexanoyl-ACP + NADP in the cytosol. Enoyl-[Acyl-Carrier-Protein] Reductase (Nadph) (N-C6:0) (EC 1.3.1.10, 1.3.1.39, 2.3.1.85), encoded by pdn:HMPREF9137_0362.
- NAD + Hexanoyl-ACP <-> NADH + H+ + (2E)-Hexenoyl-[acp] in the cytosol. Trans Hex-2-Enoyl-[Acp]-Reductase (EC 1.3.1.9, 2.3.1.86), encoded by pdn:HMPREF9137_0362.
- (R)-3-Hydroxydecanoyl-[acyl-carrier protein] <-> (2E)-Decenoyl-[acp] + H2O + H+ in the cytosol. Fatty-Acid Synthase (EC 2.3.1.85, 2.3.1.86, 4.2.1.58), encoded by pdn:HMPREF9137_0004.
- NAD + Decanoyl-ACP <-> NADH + 2 H+ + (2E)-Decenoyl-[acp] in the cytosol. 2enoyl-acp reductase (c10:0) (EC 1.3.1.9, 2.3.1.86), encoded by pdn:HMPREF9137_0362.
- NADPH + 2 H+ + (2E)-Decenoyl-[acp] <-> NADP + Decanoyl-ACP in the cytosol. Enoyl-[Acyl-Carrier-Protein] Reductase (Nadph) (N-C10:0) (EC 1.3.1.10, 2.3.1.85), encoded by pdn:HMPREF9137_0362.
- (R)-3-Hydroxybutanoyl-[acyl-carrier protein] <-> But-2-enoyl-[acyl-carrier protein] + H2O in the cytosol. Crotonoyl-[Acyl-Carrier-Protein] Hydratase (EC 4.2.1.58), encoded by pdn:HMPREF9137_0004.
- Butyryl-ACP + NAD <-> NADH + 2 H+ + But-2-enoyl-[acyl-carrier protein] in the cytosol. 2enoyl-acp reductase (c4:0) (EC 1.3.1.9, 2.3.1.86), encoded by pdn:HMPREF9137_0362.
- NADPH + 2 H+ + But-2-enoyl-[acyl-carrier protein] <-> NADP + Butyryl-ACP in the cytosol. Enoyl-[Acyl-Carrier-Protein] Reductase (Nadph) (N-C4:0) (EC 1.3.1.10), encoded by pdn:HMPREF9137_0362.
- D-3-Hydroxydodecanoyl-[acp] <-> (2E)-Dodecenoyl-[acp] + H2O in the cytosol. Fatty-Acid Synthase (EC 2.3.1.85, 2.3.1.86, 4.2.1.58), encoded by pdn:HMPREF9137_0004.
- NAD + Dodecanoyl-ACP <-> NADH + 2 H+ + (2E)-Dodecenoyl-[acp] in the cytosol. Trans Dodec-2-Enoyl-[Acp] Reductase (EC 1.3.1.9, 2.3.1.86), encoded by pdn:HMPREF9137_0362.
- NADPH + 2 H+ + (2E)-Dodecenoyl-[acp] <-> NADP + Dodecanoyl-ACP in the cytosol. Enoyl-[Acyl-Carrier-Protein] Reductase (Nadph) (N-C12:0) (EC 1.3.1.10, 1.3.1.39, 2.3.1.85), encoded by pdn:HMPREF9137_0362.
- HMA <-> (2E)-Tetradecenoyl-[acp] + H2O in the cytosol. Fatty-Acid Synthase (EC 2.3.1.85, 2.3.1.86, 4.2.1.59), encoded by pdn:HMPREF9137_0004.
- Myristoyl-ACP + NAD <-> NADH + 2 H+ + (2E)-Tetradecenoyl-[acp] in the cytosol. C-acyltransferase(decarboxylating, oxoacyl- and enoyl-reducing) (EC 1.3.1.9, 2.3.1.86), encoded by pdn:HMPREF9137_0362.
- NADP + Myristoyl-ACP <-> NADPH + 2 H+ + (2E)-Tetradecenoyl-[acp] in the cytosol. C-acyltransferase(decarboxylating, oxoacyl- and enoyl-reducing and (EC 1.3.1.10, 2.3.1.85), encoded by pdn:HMPREF9137_0362.
- 2 H+ + R-3-hydroxypalmitoyl-acyl-carrierprotein- <-> (2E)-Hexadecenoyl-[acp] + H2O in the cytosol. Fatty-Acid Synthase (EC 2.3.1.85, 2.3.1.86, 4.2.1.61), encoded by pdn:HMPREF9137_0004.
- NADPH + H+ + (2E)-Hexadecenoyl-[acp] <-> hexadecanoyl-acp + NADP in the cytosol. Hexadecanoyl-[Acyl-Carrier Protein:Malonyl-Coa (EC 1.3.1.10, 2.3.1.85), encoded by pdn:HMPREF9137_0362.
- NAD + hexadecanoyl-acp <-> NADH + H+ + (2E)-Hexadecenoyl-[acp] in the cytosol. 2enoyl-acp reductase (c16:0) (EC 1.3.1.9, 2.3.1.86), encoded by pdn:HMPREF9137_0362.
- ATP + CoA + Palmitate -> PPi + AMP + H+ + Palmitoyl-CoA in the cytosol. Acyl-Coenzyme A Ligase (EC 6.2.1.3), encoded by ipo:Ilyop_2170 or peo:AS203_04735 or pdt:Prede_0119.

Genes: emg:BBD33_15380, pdt:Prede_2095, pcm:AY601_2766, poc:NCTC13071_00845, cyp:PCC8801_3018, pdn:HMPREF9137_0004, pdn:HMPREF9137_0362, ipo:Ilyop_2170, peo:AS203_04735, pdt:Prede_0119, pdn:HMPREF9137_0496, salu:DC74_5495, peo:AS203_08760